AGORA2 Bifidobacterium longum subsp longum F8: Propanoate metabolism
Organism: Bifidobacterium longum subsp longum F8
9 reactions and 22 genes.

- 2-Hydroxybutyrate + Nicotinamide adenine dinucleotide <=> 2-Oxobutanoate + proton + Nicotinamide adenine dinucleotide - reduced in the cytosol. 2-Hydroxybutyrate:NAD+ Oxidoreductase (EC 1.1.1.27), encoded by WP_007052533.1 or BIL_RS03285 or WP_007058449.1 or BIL_RS04550. Rhea 36374; KEGG R01000; MetaNetX MNXR94796.
- 2-Oxobutanoate + Coenzyme A => Formate + Propanoyl-CoA in the cytosol. 2-Oxobutanoate formate lyase (EC 2.3.1.54), encoded by BIL_RS05795. MetaNetX MNXR3938.
- choloyl-CoA(4-) + Propanoyl-CoA <=> 3alpha,7alpha,12alpha-trihydroxy-24-oxo-5beta-cholestan-26-oyl-CoA(4-) + Coenzyme A in the cytosol. Propanoyl-CoA:acetyl-CoA C-acyltransferase, encoded by BIL_RS01355 or WP_010080813.1 or BIL_RS06460 or BIL_RS06455 or BIL_RS01275.
- hydrogenphosphate + Propanoyl-CoA => Coenzyme A + Propanoyl phosphate in the cytosol. Phosphate acetyltransferase (EC 2.3.1.8), encoded by BIL_RS05890 or WP_044581139.1. MetaNetX MNXR4501.
- ADP + Propanoyl phosphate <=> ATP + Propionate in the cytosol. Propionate kinase (EC 2.7.2.1), encoded by BIL_RS05895 or WP_007052028.1. MetaNetX MNXR4375.
- (S)-methylmalonyl-CoA(5-) + Pyruvate <=> Oxaloacetate + Propanoyl-CoA in the cytosol. S 2 Methyl 3 oxopropanoyl CoA pyruvate carboxyltransferase, encoded by BIL_RS04995 or WP_007054218.1. MetaNetX MNXR84576.
- Malonyl-CoA + Pyruvate <=> Acetyl-CoA + Oxaloacetate in the cytosol. Malonyl CoA pyruvate carboxytransferase, encoded by BIL_RS04995 or WP_007054218.1. MetaNetX MNXR14578.
- Acetoacetate + ATP + Coenzyme A => Acetoacetyl-CoA + AMP + Diphosphate in the cytosol. Acetoacetyl Coenzyme A:Acetate Coa-Transferase (EC 6.2.1.16), encoded by unknown gene and (BIL_RS07465 or BIL_RS04385 or BIL_RS01125 or BIL_RS05255). Rhea 16120; KEGG R01357; MetaNetX MNXR95136.
- Coenzyme A + 3-oxopropanoate + Nicotinamide adenine dinucleotide phosphate <=> proton + Malonyl-CoA + Nicotinamide adenine dinucleotide phosphate - reduced in the cytosol. 3-Oxopropanoate:NADP+ oxidoreductase (decarboxylating, CoA-acetylating), encoded by BIL_RS08860 or WP_007051614.1. MetaNetX MNXR8994.